Folate metabolism in Neisseria cinerea ATCC 14685
Subsystem of AGORA 1.03 Neisseria cinerea ATCC 14685, a genome-scale metabolic model of Neisseria cinerea ATCC 14685. It holds 30 reactions and 23 genes.

reaction | equation | compartment | EC | gene rule | PMID
ADCS: 4-amino-4-deoxychorismate synthase | chorismate + L-glutamine -> 4-amino-4-deoxychorismate + L-glutamate(1-) | cytosol | 2.6.1.85 | 546262.4.peg.313 or 546262.4.peg.748 or 546262.4.peg.842 | -
ADCL: 4-aminobenzoate synthase | 4-amino-4-deoxychorismate -> 4-Aminobenzoate + proton + pyruvate | cytosol | 4.1.3.38 | 546262.4.peg.313 or 546262.4.peg.748 or 546262.4.peg.842 | -
DHPS: dihydropteroate synthase | 2-Amino-4-hydroxy-6-hydroxymethyl-7,8-dihydropteridine + 4-Aminobenzoate -> Dihydropteroate + Water | cytosol | - | g.2181.peg.202 | -
DHFS: dihydrofolate synthase | ATP + Dihydropteroate + L-glutamate(1-) -> ADP + 7,8-Dihydrofolate + proton + hydrogenphosphate | cytosol | 6.3.2.12, 6.3.2.17 | 546262.4.peg.508 or 546262.4.peg.509 | -
DHFOR2: dihydrofolate reductase | 7,8-Dihydrofolate + Nicotinamide adenine dinucleotide phosphate <-> Folate + Nicotinamide adenine dinucleotide phosphate - reduced | cytosol | - | g.2181.peg.426 | -
DHFR: Dihydrofolate Reductase | 7,8-Dihydrofolate + proton + Nicotinamide adenine dinucleotide phosphate - reduced <-> Nicotinamide adenine dinucleotide phosphate + 5,6,7,8-Tetrahydrofolate | cytosol | 1.5.1.3 | 546262.4.peg.1168 | -
FPGS: Folylpolyglutamate Synthetase | ATP + 4 L-glutamate(1-) + 5,6,7,8-Tetrahydrofolate -> pentaglutamyl folate (THF) + ADP + 3 Water + proton + hydrogenphosphate | cytosol | - | 546262.4.peg.508 or 546262.4.peg.509 | -
FPGS_tm: TetrahydrofolateL-glutamate gamma-ligase (ADP-forming) | ATP + L-glutamate(1-) + 5,6,7,8-Tetrahydrofolate -> ADP + proton + hydrogenphosphate + Tetrahydrofolyl-[Glu](2) | cytosol | 6.3.2.17 | (g.2181.peg.1411 or g.2181.peg.1840) and (g.2181.peg.1411 or g.2181.peg.1840) | -
FTHFL: Formate-Tetrahydrofolate Ligase | ATP + Formate + 5,6,7,8-Tetrahydrofolate -> 10-Formyltetrahydrofolate + ADP + hydrogenphosphate | cytosol | - | g.2181.peg.479 | -
FPGS7: Folylpolyglutamate Synthetase (10Fthf) | 10-Formyltetrahydrofolate + ATP + 4 L-glutamate(1-) -> 10-formyltetrahydrofolate-[Glu](5) + ADP + 3 Water + proton + hydrogenphosphate | cytosol | - | (g.2181.peg.1411 or g.2181.peg.1840) and (g.2181.peg.1840 or g.2181.peg.1411) | -
MTHFC: Methenyltetrahydrofolate Cyclohydrolase | Water + 5,10-Methenyltetrahydrofolate <-> 10-Formyltetrahydrofolate + proton | cytosol | 1.5.1.15, 3.5.4.9 | g.2181.peg.479 or (g.2181.peg.858 and g.2181.peg.858) | -
GLUFORT: Glutamate formiminotransferase (EC 2.1.2.5) @ Glutamate formyltransferase | 5-Formiminotetrahydrofolate + L-glutamate(1-) <-> N-Formimidoyl-L-glutamate + proton + 5,6,7,8-Tetrahydrofolate | cytosol | - | g.2181.peg.7 | -
GLYCL: Glycine Cleavage System | Glycine + Nicotinamide adenine dinucleotide + 5,6,7,8-Tetrahydrofolate -> carbon dioxide + 5,10-Methylenetetrahydrofolate + Nicotinamide adenine dinucleotide - reduced + Ammonium | cytosol | 1.4.4.2, 1.8.1.4, 2.1.2.10 | g.2181.peg.1236 | -
METFR: methylenetetrahydrofolate reductase NADPH2 | 5-Methyltetrahydrofolate + Nicotinamide adenine dinucleotide phosphate <-> 2 proton + 5,10-Methylenetetrahydrofolate + Nicotinamide adenine dinucleotide phosphate - reduced | cytosol | - | g.2181.peg.1550 | -
MTHFD: Methylenetetrahydrofolate Dehydrogenase (NADP) | 5,10-Methylenetetrahydrofolate + Nicotinamide adenine dinucleotide phosphate <-> 5,10-Methenyltetrahydrofolate + Nicotinamide adenine dinucleotide phosphate - reduced | cytosol | 1.5.1.5 | g.2181.peg.858 and g.2181.peg.858 | -
FOMETR: aminomethyltransferase | 5-formyltetrahydrofolate(2-) + proton <-> Water + 5,10-Methenyltetrahydrofolate | cytosol | - | g.2181.peg.1236 | -
MTHFD2: Methylenetetrahydrofolate Dehydrogenase (NAD) | 5,10-Methylenetetrahydrofolate + Nicotinamide adenine dinucleotide <-> 5,10-Methenyltetrahydrofolate + Nicotinamide adenine dinucleotide - reduced | cytosol | 1.5.1.15 | - | -
r0792: 5-Methyltetrahydrofolate:NAD+ Oxidoreductase / Ec:1.5.1.20 | 5-Methyltetrahydrofolate + Nicotinamide adenine dinucleotide <-> 2 proton + 5,10-Methylenetetrahydrofolate + Nicotinamide adenine dinucleotide - reduced | cytosol | - | g.2181.peg.1550 | -
DHPS2: dihydropteroate synthase | 4-Aminobenzoate + 6-hydroxymethyl-dihydropterin pyrophosphate -> Dihydropteroate + Diphosphate | cytosol | 2.5.1.15 | 546262.4.peg.1597 | -
FOLD3: dihydropteroate synthase | 2-Amino-4-hydroxy-6-hydroxymethyl-7,8-dihydropteridine diphosphate + 4-Aminobenzoate -> Dihydropteroate + Diphosphate | cytosol | 2.5.1.15 | g.2181.peg.202 | -
DHNPA: dihydroneopterin aldolase | Dihydroneopterin -> 2-Amino-4-hydroxy-6-hydroxymethyl-7,8-dihydropteridine + glycolaldehyde | cytosol | - | g.2181.peg.1308 | -
HPPK: 2-amino-4-hydroxy-6-hydroxymethyldihydropteridine diphosphokinase | 2-Amino-4-hydroxy-6-hydroxymethyl-7,8-dihydropteridine + ATP -> 2-Amino-4-hydroxy-6-hydroxymethyl-7,8-dihydropteridine diphosphate + AMP + proton | cytosol | - | g.2181.peg.513 | -
DHNPA2: dihydroneopterin aldolase | Dihydroneopterin -> 6-hydroxymethyl dihydropterin + glycolaldehyde | cytosol | - | 546262.4.peg.396 | -
HPPK2: 6-hydroxymethyl-dihydropterin pyrophosphokinase | 6-hydroxymethyl dihydropterin + ATP -> 6-hydroxymethyl-dihydropterin pyrophosphate + AMP + proton | cytosol | 2.7.6.3 | 546262.4.peg.1470 | -
DNTPPA: Dihydroneopterin triphosphate pyrophosphatase | 7,8-dihydroneopterin 3-triphosphate(4-) + Water -> Dihydroneopterin monophosphate + proton + Diphosphate | cytosol | 3.6.1.67 | g.2181.peg.1557 | -
FTHFCL: 5-Formethyltetrahydrofolate Cyclo-Ligase | 5-formyltetrahydrofolate(2-) + ATP -> ADP + 5,10-Methenyltetrahydrofolate + hydrogenphosphate | cytosol | 6.3.3.2 | g.2181.peg.396 | -
r0120: GTP 7, 8-8, 9-Dihydrolase | GTP + Water -> Formamidopyrimidine nucleoside triphosphate | cytosol | 3.5.4.16 | g.2181.peg.526 | -
r0775: Formamidopyrimidine Nucleoside Triphosphate 7, 8-8, 9-Dihydrolase | Formamidopyrimidine nucleoside triphosphate + Water -> 2,5-Diaminopyrimidine nucleoside triphosphate + Formate + proton | cytosol | 3.5.4.16 | g.2181.peg.526 | -
r0777: GTP 7, 8-8, 9-Dihydrolase | 2,5-Diaminopyrimidine nucleoside triphosphate -> 2,5-Diamino-6-(5-triphosphoryl-3,4-trihydroxy-2-oxopentyl)- amino-4-oxopyrimidine | cytosol | 3.5.4.16 | g.2181.peg.526 | -
r0708: 2-Amino-4-Hydroxy-6- (Erythro-1, 2, 3-Trihydroxypropyl) Dihydropteridine Triphosphate 7, 8-8, 9-Dihydrolase | 7,8-dihydroneopterin 3-triphosphate(4-) + Water -> 2,5-Diamino-6-(5-triphosphoryl-3,4-trihydroxy-2-oxopentyl)- amino-4-oxopyrimidine | cytosol | 3.5.4.16 | g.2181.peg.526 | -